Pathway: Epithelial cell signaling in Helicobacter pylori infection - Canis lupus dingo (dingo)
KEGG pathway clud05120
Organism: Canis lupus dingo (dingo) (Eukaryotes > Animals > Mammals > Carnivora)
Projected from a reference pathway through KEGG orthologs, so not all of it need apply to this organism.
Class: Human Diseases > Infectious disease: bacterial

Two major virulence factors of H. pylori are the vacuolating cytotoxin (VacA) and the cag type-IV secretion system (T4SS) and its translocated effector protein, cytotoxin-associated antigen A (CagA). VacA binds to lipid rafts and glycosylphosphatidylinositol-anchored proteins (GPI-APs) of the target cell membrane. After insertion into the plasma membrane, VacA channels are endocytosed and eventually reach late endosomal compartments, increasing their permeability to anions with enhancement of the electrogenic vacuolar ATPase (v-ATPase) proton pump. In the presence of weak bases, osmotically active acidotropic ions will accumulate in the endosomes. This leads to water influx and vesicle swelling, an essential step in vacuole formation. In addition, it is reported that the VacA cleavage product binds to the tyrosine phosphatase receptor zeta (Ptprz) on epithelial cells and the induced signaling leads to the phosphorylation of the G protein-coupled receptor kinase-interactor 1 (Git1) and induces ulcerogenesis in mice. The other virulence factor cag T4SS mediates the translocation of the effector protein CagA, which is subsequently phosphorylated by a Src kinase. Phosphorylated CagA interacts with the protein tyrosine phosphatase SHP-2, thus stimulating its phosphatase activity. Activated SHP-2 is able to induce MAPK signalling through Ras/Raf-dependent and -independent mechanisms. Deregulation of this pathway by CagA may lead to abnormal proliferation and movement of gastric epithelial cells.

Interactions and regulation (reference wiring, genes placed by orthology):
* F11R group (F11R, JAM2, JAM3, IGSF5) binds TJP1.
* ADAM17 activates HBEGF.
* HBEGF activates 112661500 [EGFR].
* CXCL8 activates CXCR2/112656593 [CXCR1].
* CXCR2/112656593 [CXCR1] acts indirectly on ADAM10.
* ADAM10 activates HBEGF.
* CSK inhibits SRC/LYN.
* PAK1 activates MAP3K14.
* PAK1 acts indirectly on MAP2K4 (phosphorylation).
* MAP3K14 activates the complex of CHUK + IKBKG + IKBKB by phosphorylation.
* MAP2K4 activates MAPK10/MAPK9/MAPK8 by phosphorylation.
* MAPK10/MAPK9/MAPK8 activates JUN.
* JUN induces expression of CXCL8 and 112652148 [CXCL1_2_3]/112652150 [CXCL1_2_3].
* CHUK phosphorylates NFKBIA.
* NFKBIA dissociates from NFKB1/RELA.
* NFKB1/RELA induces expression of CCL5, 112652148 [CXCL1_2_3]/112652150 [CXCL1_2_3] and CXCL8.
* IKBKB phosphorylates NFKBIA.
* MAPK14 group (MAPK14, MAPK13, MAPK11, MAPK12) induces expression of CXCL8 and 112652148 [CXCL1_2_3]/112652150 [CXCL1_2_3].
* PTPRZ1 acts indirectly on GIT1 (phosphorylation).
* NOD1 acts indirectly on NFKB1/RELA.
* ATP6V1H group (ATP6V1H, ATP6V1A, ATP6V0D1, ATP6V0D2, ATP6V1B2, ATP6V1B1, ATP6V1C1, ATP6V1C2, ATP6V1D, ATP6V1E1, ATP6V1E2, ATP6V1F, ATP6V1G2, ATP6V1G3, ATP6V1G1, ATP6V0E1, ATP6V0E2, ATP6V0A4, ATP6V0A1, TCIRG1, ATP6V0A2, ATP6V0C, ATP6V0B, ATP6AP1, 112658326 [ATPeV1G], 112661471 [ATPeV1G], 112658021 [ATPeV0E]) is linked to H+ (relation type not given).

Genes:
* PLCG1 (112673956): 1-phosphatidylinositol 4,5-bisphosphate phosphodiesterase gamma-1 isoform X3 [K01116; EC 3.1.4.11]
* ATP6V1H (112678446): V-type H+-transporting ATPase subunit H [K02144]
* ATP6V1A (112678198): V-type proton ATPase catalytic subunit A [K02145; EC 7.1.2.2]
* ATP6V0D1 (112646492): V-type H+-transporting ATPase subunit d [K02146]
* ATP6V0D2 (112650782): V-type H+-transporting ATPase subunit d [K02146]
* ATP6V1B2 (112669793): V-type H+-transporting ATPase subunit B [K02147]
* ATP6V1B1 (112674536): V-type H+-transporting ATPase subunit B [K02147]
* ATP6V1C1 (112662044): V-type H+-transporting ATPase subunit C [K02148]
* ATP6V1C2 (112664835): V-type H+-transporting ATPase subunit C [K02148]
* ATP6V1D (112658052): V-type H+-transporting ATPase subunit D [K02149]
* ATP6V1E1 (112668961): V-type H+-transporting ATPase subunit E [K02150]
* ATP6V1E2 (112671616): V-type H+-transporting ATPase subunit E [K02150]
* ATP6V1F (112675066): V-type H+-transporting ATPase subunit F [K02151]
* ATP6V1G2 (112641289): V-type H+-transporting ATPase subunit G [K02152]
* ATP6V1G3 (112648335): V-type H+-transporting ATPase subunit G [K02152]
* ATP6V1G1 (112649838): V-type H+-transporting ATPase subunit G [K02152]
* 112658326: V-type H+-transporting ATPase subunit G [K02152]
* 112661471: V-type H+-transporting ATPase subunit G [K02152]
* ATP6V0E1 (112651424): V-type H+-transporting ATPase subunit e [K02153]
* 112658021: V-type H+-transporting ATPase subunit e [K02153]
* ATP6V0E2 (112664136): V-type H+-transporting ATPase subunit e [K02153]
* ATP6V0A4 (112650997): V-type H+-transporting ATPase subunit a [K02154]
* ATP6V0A1 (112655591): V-type H+-transporting ATPase subunit a [K02154]
* TCIRG1 (112659474): V-type H+-transporting ATPase subunit a [K02154]
* ATP6V0A2 (112676452): V-type H+-transporting ATPase subunit a [K02154]
* ATP6V0C (112640523): V-type H+-transporting ATPase 16kDa proteolipid subunit [K02155]
* CASP3 (112675231): caspase-3 isoform X1 [K02187; EC 3.4.22.56]
* NFKB1 (112644595): nuclear factor NF-kappa-B p105 subunit isoform X3 [K02580]
* ATP6V0B (112642626): V-type H+-transporting ATPase 21kDa proteolipid subunit [K03661]
* ATP6AP1 (112668360): V-type H+-transporting ATPase S1 subunit [K03662]
* 112656593: C-X-C chemokine receptor type 2-like [K04175]
* 112661500: epidermal growth factor receptor isoform X1 [K04361; EC 2.7.10.1]
* RAC1 (112646333): ras-related C3 botulinum toxin substrate 1 isoform X2 [K04392]
* CDC42 (112659940): cell division control protein 42 homolog isoform X1 [K04393]
* 112660852: cell division control protein 42 homolog [K04393]
* 112672066: cell division control protein 42 homolog [K04393]
* 112675684: cell division control protein 42 homolog [K04393]
* PAK1 (112642133): serine/threonine-protein kinase PAK 1 [K04409; EC 2.7.11.1]
* MAP2K4 (112647348): dual specificity mitogen-activated protein kinase kinase 4 isoform X1 [K04430; EC 2.7.12.2]
* MAPK10 (112645941): mitogen-activated protein kinase 10 isoform X1 [K04440; EC 2.7.11.24]
* MAPK9 (112659577): mitogen-activated protein kinase 9 isoform X1 [K04440; EC 2.7.11.24]
* MAPK8 (112671968): mitogen-activated protein kinase 8 isoform X3 [K04440; EC 2.7.11.24]
* MAPK14 (112641479): mitogen-activated protein kinase 14 isoform X1 [K04441; EC 2.7.11.24]
* MAPK13 (112641481): mitogen-activated protein kinase 13 [K04441; EC 2.7.11.24]
* MAPK11 (112665560): mitogen-activated protein kinase 11 isoform X3 [K04441; EC 2.7.11.24]
* MAPK12 (112665622): mitogen-activated protein kinase 12 isoform X2 [K04441; EC 2.7.11.24]
* JUN (112647115): transcription factor Jun [K04448]
* MAP3K14 (112655568): mitogen-activated protein kinase kinase kinase 14 [K04466; EC 2.7.11.25]
* CHUK (112672189): inhibitor of nuclear factor kappa-B kinase subunit alpha isoform X1 [K04467; EC 2.7.11.10]
* NFKBIA (112657364): NF-kappa-B inhibitor alpha [K04734]
* RELA (112659193): transcription factor p65 isoform X1 [K04735]
* CXCR2 (112656581): C-X-C chemokine receptor type 2 isoform X2 [K05050]
* MET (112670796): hepatocyte growth factor receptor isoform X3 [K05099; EC 2.7.10.1]
* 112652148: growth-regulated protein homolog gamma-like isoform X1 [K05505]
* 112652150: growth-regulated protein homolog gamma-like isoform X2 [K05505]
* TJP1 (112653832): tight junction protein ZO-1 isoform X1 [K05701]
* SRC (112673919): proto-oncogene tyrosine-protein kinase Src isoform X1 [K05704; EC 2.7.10.2]
* CSK (112675582): tyrosine-protein kinase CSK [K05728; EC 2.7.10.4]
* GIT1 (112677627): G protein-coupled receptor kinase interactor 1 [K05737]
* LYN (112678466): tyrosine-protein kinase Lyn isoform X1 [K05854; EC 2.7.10.2]
* PLCG2 (112646723): 1-phosphatidylinositol 4,5-bisphosphate phosphodiesterase gamma-2 [K05859; EC 3.1.4.11]
* ADAM17 (112664856): disintegrin and metalloproteinase domain-containing protein 17 isoform X2 [K06059; EC 3.4.24.86]
* F11R (112643007): junctional adhesion molecule A isoform X1 [K06089]
* ADAM10 (112675851): disintegrin and metalloproteinase domain-containing protein 10 [K06704; EC 3.4.24.81]
* JAM2 (112661571): junctional adhesion molecule B isoform X1 [K06735]
* JAM3 (112671036): junctional adhesion molecule C [K06785]
* IGSF5 (112661714): immunoglobulin superfamily member 5 isoform X1 [K06786]
* IKBKB (112656000): inhibitor of nuclear factor kappa-B kinase subunit beta isoform X2 [K07209; EC 2.7.11.10]
* IKBKG (112668352): NF-kappa-B essential modulator isoform X6 [K07210]
* AGRN (112647029): agrin isoform X15 [K07293; EC 3.1.3.48]
* PTPN11 (112676579): tyrosine-protein phosphatase non-receptor type 11 isoform X1 [K07293; EC 3.1.3.48]
* PTPRZ1 (112678074): receptor-type tyrosine-protein phosphatase zeta [K08114; EC 3.1.3.48]
* HBEGF (112658975): proheparin-binding EGF-like growth factor isoform X1 [K08523]
* NOD1 (112670664): nucleotide-binding oligomerization domain-containing protein 1 [K08727]
* CXCL8 (112652282): interleukin-8 [K10030]
* CCL5 (112655299): C-C motif chemokine 5 [K12499]
